Glycine, serine and threonine metabolism - Geobacter sp. FeAm09
KEGG pathway gef00260
Organism: Geobacter sp. FeAm09 (Prokaryotes > Bacteria > Thermodesulfobacteriota > Geobacter)
Genes are placed on KEGG's reference pathway by orthology. The organism may not use every step.
Class: Metabolism > Amino acid metabolism

## Threonine biosynthesis, aspartate => homoserine => threonine (module M00018, partly present)
1. L-Aspartate => 4-Phospho-L-aspartate. ATP + L-Aspartate <=> ADP + 4-Phospho-L-aspartate (R00480, EC 2.7.2.4). Catalysed by aspartate kinase: FO488_07810.
2. 4-Phospho-L-aspartate => L-Aspartate 4-semialdehyde. L-Aspartate 4-semialdehyde + Orthophosphate + NADP+ <=> 4-Phospho-L-aspartate + NADPH + H+ (R02291, EC 1.2.1.11). Catalysed by aspartate-semialdehyde dehydrogenase: asd (FO488_01350).
3. L-Aspartate 4-semialdehyde <=> L-Homoserine. L-Homoserine + NAD+ <=> L-Aspartate 4-semialdehyde + NADH + H+ (R01773, EC 1.1.1.3). Catalysed by homoserine dehydrogenase: FO488_06130. Alternatively: L-Homoserine + NADP+ <=> L-Aspartate 4-semialdehyde + NADPH + H+ (R01775, EC 1.1.1.3). Catalysed by homoserine dehydrogenase: FO488_06130.
4. L-Homoserine => O-Phospho-L-homoserine. Reaction R01771. No gene is listed for this step.
5. O-Phospho-L-homoserine => L-Threonine. O-Phospho-L-homoserine + H2O <=> L-Threonine + Orthophosphate (R01466, EC 4.2.3.1). Catalysed by threonine synthase: FO488_11815.

## Glycine cleavage system (module M00621, partly present)
1. Glycine + Lipoylprotein <=> [Protein]-S8-aminomethyldihydrolipoyllysine + CO2 (R03425, EC 1.4.4.2). Catalysed by glycine cleavage system P protein (glycine dehydrogenase) subunit 2: FO488_07710.
2. [Protein]-S8-aminomethyldihydrolipoyllysine + Tetrahydrofolate <=> Dihydrolipoylprotein + 5,10-Methylenetetrahydrofolate + Ammonia (R04125, EC 2.1.2.10). Catalysed by glycine cleavage system T protein (aminomethyltransferase): gcvT (FO488_07695).
3. Dihydrolipoylprotein => Lipoylprotein. Dihydrolipoylprotein + NAD+ <=> Lipoylprotein + NADH + H+ (R03815, EC 1.8.1.4). Catalysed by dihydrolipoyl dehydrogenase: lpdA (FO488_10990).
4. From the substrate of step 2: Glycine + Tetrahydrofolate => Ammonia + 5,10-Methylenetetrahydrofolate. Glycine + Tetrahydrofolate + NAD+ <=> 5,10-Methylenetetrahydrofolate + Ammonia + CO2 + NADH + H+ (R01221, EC 1.4.1.27). Catalysed by glycine cleavage system P protein (glycine dehydrogenase) subunit 2: FO488_07710; dihydrolipoyl dehydrogenase: lpdA; glycine cleavage system T protein (aminomethyltransferase): gcvT; glycine cleavage system H protein: gcvH (FO488_07700), gcvH (FO488_11040).

## Further reactions
Glycine <=> L-Serine. 5,10-Methylenetetrahydrofolate + Glycine + H2O <=> Tetrahydrofolate + L-Serine (R00945, EC 2.1.2.1). Catalysed by glycine hydroxymethyltransferase: FO488_09155.
L-Serine => Pyruvate. L-Serine <=> Pyruvate + Ammonia (R00220, EC 4.3.1.19). Catalysed by threonine dehydratase: FO488_17355.
3-Phospho-D-glycerate <=> 3-Phosphonooxypyruvate. 3-Phospho-D-glycerate + NAD+ <=> 3-Phosphonooxypyruvate + NADH + H+ (R01513, EC 1.1.1.95). Catalysed by D-3-phosphoglycerate dehydrogenase / 2-oxoglutarate reductase: FO488_10805.
L-Threonine <=> Glycine. L-Threonine <=> Glycine + Acetaldehyde (R00751, EC 4.1.2.48). Catalysed by threonine aldolase: FO488_03220, ltaE (FO488_06005).
Glycine <=> L-2-Amino-3-oxobutanoic acid. Acetyl-CoA + Glycine <=> CoA + L-2-Amino-3-oxobutanoic acid (R00371, EC 2.3.1.29). Catalysed by glycine C-acetyltransferase: bioF (FO488_08340).
Glycine <=> L-Allothreonine. L-Allothreonine <=> Glycine + Acetaldehyde (R06171, EC 4.1.2.48). Catalysed by threonine aldolase: FO488_03220, ltaE.
L-Threonine => 2-Oxobutanoate. L-Threonine <=> 2-Oxobutanoate + Ammonia (R00996, EC 4.3.1.19). Catalysed by threonine dehydratase: FO488_17355.
L-Serine => Phosphatidylserine. CDP-diacylglycerol + L-Serine <=> CMP + Phosphatidylserine (R01800, EC 2.7.8.8). Catalysed by CDP-diacylglycerol---serine O-phosphatidyltransferase: pssA (FO488_07980).
L-Serine => L-Tryptophan. L-Serine + Indoleglycerol phosphate <=> L-Tryptophan + D-Glyceraldehyde 3-phosphate + H2O (R02722, EC 4.2.1.20). Catalysed by tryptophan synthase alpha chain: FO488_06340; tryptophan synthase beta chain: trpB (FO488_06115); tryptophan synthase beta chain: FO488_06125.
D-Glycerate <=> Hydroxypyruvate. D-Glycerate + NAD+ <=> Hydroxypyruvate + NADH + H+ (R01388, EC 1.1.1.29). Catalysed by glycerate dehydrogenase: FO488_09350.
D-Glycerate => 2-Phospho-D-glycerate. D-Glycerate + ATP <=> 2-Phospho-D-glycerate + ADP (R08572, EC 2.7.1.165). Catalysed by glycerate 2-kinase: FO488_06015.
